KBase model GCF_001878675.1: Phenylalanine, tyrosine and tryptophan biosynthesis
Organism: Virgibacillus halodenitrificans
19 reactions and 18 genes.
The model file names no subsystems; reactions are grouped by the subsystem or pathway that their identifiers have in BiGG, VMH, KEGG or MetaCyc, so a group may be only a fragment of its pathway.

1. ATP:shikimate 3-phosphotransferase (rxn01739_c0), EC 2.7.1.71
   ATP + Shikimate <-> ADP + H+ + 3-phosphoshikimate  (cytosol)
   Genes: BME96_RS13380
   KEGG R02412

2. Phosphoenolpyruvate:3-phosphoshikimate 5-O-(1-carboxyvinyl)-transferase (rxn02476_c0), EC 2.5.1.19
   Phosphoenolpyruvate + 3-phosphoshikimate <-> Phosphate + 5-O--1-Carboxyvinyl-3-phosphoshikimate  (cytosol)
   Genes: aroA [BME96_RS09865]
   KEGG R03460

3. 5-O-(1-Carboxyvinyl)-3-phosphoshikimate phosphate-lyase (chorismate-forming) (rxn01255_c0), EC 4.2.3.5
   5-O--1-Carboxyvinyl-3-phosphoshikimate -> Phosphate + Chorismate  (cytosol)
   Genes: aroC [BME96_RS09840]
   KEGG R01714

4. Chorismate pyruvate-lyase (amino-accepting) (rxn00727_c0), EC 4.1.3.27
   L-Glutamine + Chorismate -> Pyruvate + L-Glutamate + H+ + Anthranilate  (cytosol)
   Genes: trpE [BME96_RS01785] and BME96_RS01780
   KEGG R00986

5. N-(5-Phospho-D-ribosyl)anthranilate:pyrophosphate phosphoribosyl-transferase (rxn00791_c0), EC 2.4.2.18
   Anthranilate + PRPP -> PPi + H+ + N-5-phosphoribosyl-anthranilate  (cytosol)
   Genes: trpD [BME96_RS01775]
   KEGG R01073

6. N-(5-Phospho-beta-D-ribosyl)anthranilate ketol-isomerase (rxn02508_c0), EC 5.3.1.24
   N-5-phosphoribosyl-anthranilate <-> 1-(2-carboxyphenylamino)-1-deoxyribulose 5-phosphate  (cytosol)
   Genes: BME96_RS01765
   KEGG R03509

7. 1-(2-Carboxyphenylamino)-1-deoxy-D-ribulose-5-phosphate carboxy-lyase(cyclizing) (rxn02507_c0), EC 4.1.1.48
   H+ + 1-(2-carboxyphenylamino)-1-deoxyribulose 5-phosphate -> H2O + CO2 + Indoleglycerol phosphate  (cytosol)
   Genes: trpC [BME96_RS01770]
   KEGG R03508

8. (1S,2R)-1-C-(indol-3-yl)glycerol 3-phosphate D-glyceraldehyde-3-phosphate-lyase (rxn01682_c0), EC 4.1.2.8, 4.2.1.20
   Indoleglycerol phosphate <-> Glyceraldehyde3-phosphate + indol  (cytosol)
   Genes: trpA [BME96_RS01755] and trpB [BME96_RS01760]
   KEGG R02340

9. L-serine hydro-lyase (adding indole; L-tryptophan-forming) (rxn00474_c0), EC 4.2.1.122, 4.2.1.20
   L-Serine + indol -> H2O + L-Tryptophan  (cytosol)
   Genes: trpA [BME96_RS01755] and trpB [BME96_RS01760]
   KEGG R00674

10. Chorismate pyruvatemutase (rxn01256_c0), EC 5.4.99.5
   Chorismate -> Prephenate  (cytosol)
   Genes: aroH [BME96_RS09850]
   KEGG R01715

11. Prephenate:NAD+ oxidoreductase(decarboxylating) (rxn01268_c0), EC 1.3.1.12
   NAD + Prephenate -> NADH + CO2 + p-hydroxyphenylpyruvate  (cytosol)
   Genes: BME96_RS09860
   KEGG R01728

12. Prephenate:NADP+ oxidoreductase(decarboxylating) (rxn01269_c0), EC 1.3.1.13
   NADP + Prephenate -> NADPH + CO2 + p-hydroxyphenylpyruvate  (cytosol)
   Genes: BME96_RS09860
   KEGG R01730

13. prephenate hydro-lyase (decarboxylating; phenylpyruvate-forming) (rxn01000_c0), EC 4.2.1.51, 4.2.1.91
   H+ + Prephenate -> H2O + CO2 + Phenylpyruvate  (cytosol)
   Genes: pheA [BME96_RS08220]
   KEGG R01373

14. L-arogenate:2-oxoglutarate aminotransferase (rxn01270_c0), EC 2.6.1.57, 2.6.1.78
   Oxaloacetate + Pretyrosine <-> L-Aspartate + Prephenate  (cytosol)
   Genes: hisC [BME96_RS09855]
   KEGG R01731

15. chorismate pyruvate-lyase (amino-accepting; anthranilate-forming) (rxn00726_c0), EC 4.1.3.27
   NH3 + Chorismate -> H2O + Pyruvate + H+ + Anthranilate  (cytosol)
   Genes: trpE [BME96_RS01785] and BME96_RS01780
   KEGG R00985

16. Shikimate:NADP+ 3-oxidoreductase (rxn01740_c0), EC 1.1.1.25, 1.1.1.282
   NADP + Shikimate <-> NADPH + H+ + 3-Dehydroshikimate  (cytosol)
   Genes: aroE [BME96_RS08505]
   KEGG R02413

17. Phosphoenolpyruvate:D-erythrose-4-phosphate C-(1-carboxyvinyl)transferase (phosphate hydrolysing, 2-carboxy-2-oxoethyl-forming) (rxn01332_c0), EC 2.5.1.54, 4.1.2.15
   H2O + Phosphoenolpyruvate + D-Erythrose4-phosphate -> Phosphate + DAHP  (cytosol)
   Genes: BME96_RS07410
   KEGG R01826

18. 2-Dehydro-3-deoxy-D-arabino-heptonate 7-phosphate phosphate-lyase (cyclyzing) (rxn02212_c0), EC 4.2.3.4
   DAHP -> Phosphate + 5-Dehydroquinate  (cytosol)
   Genes: aroB [BME96_RS09845]
   KEGG R03083

19. 3-Dehydroquinate hydro-lyase (rxn02213_c0), EC 4.2.1.10
   5-Dehydroquinate -> H2O + 3-Dehydroshikimate  (cytosol)
   Genes: aroD [BME96_RS13375]
   KEGG R03084